Citric Acid Cycle in Escherichia coli str. K-12 substr. MG1655
Subsystem of m9-EX_glc__D_e:10.0-EX_met__L_e:8.33Context_Model (extrevaro/e-merlin), a genome-scale metabolic model of Escherichia coli str. K-12 substr. MG1655. It holds 10 reactions and 17 genes.
The model file names no subsystems; reactions are grouped by the subsystem or pathway that their identifiers have in BiGG, VMH, KEGG or MetaCyc, so a group may be only a fragment of its pathway.

- Citrate ⇌ Cis-Aconitate + H2O in the cytosol. Aconitase (half-reaction A, Citrate hydro-lyase) (EC 4.2.1.3), encoded by acnB or acnA.
- Cis-Aconitate + H2O ⇌ Isocitrate in the cytosol. Aconitase (half-reaction B, Isocitrate hydro-lyase) (EC 4.2.1.3), encoded by acnB or acnA.
- Isocitrate + NADP+ ⇌ 2-Oxoglutarate + CO2 + NADPH in the cytosol. Isocitrate dehydrogenase (NADP) (EC 1.1.1.42), encoded by icd.
- Citrate → Acetate + Oxaloacetate in the cytosol. Citrate lyase (EC 4.1.3.6), encoded by citX and citF and citE and citD.
- L-Malate + NAD+ ⇌ H+ + NADH + Oxaloacetate in the cytosol. Malate dehydrogenase (EC 1.1.1.299, 1.1.1.37), encoded by mdh.
- L-Malate + O2 ⇌ Hydrogen peroxide + Oxaloacetate in the cytosol. Malate oxidase (EC 1.1.5.4), no gene assigned.
- Fumarate + Menaquinol 8 → Menaquinone 8 + Succinate in the cytosol. Fumarate reductase, encoded by frdD and frdC and frdB and frdA.
- ATP C10H12N5O13P3 + CoA + Succinate ⇌ ADP C10H12N5O10P2 + Phosphate + Succinyl-CoA in the cytosol. Succinyl-CoA synthetase (ADP-forming) (EC 6.2.1.5), encoded by sucC and sucD.
- 2-Demethylmenaquinol 8 + Fumarate → 2-Demethylmenaquinone 8 + Succinate in the cytosol. Fumarate reductase (EC 1.3.99.1), encoded by frdD and frdC and frdB and frdA.
- Fumarate + H2O ⇌ L-Malate in the cytosol. Fumarase (EC 4.2.1.2), encoded by fumC or fumA or fumB.